Pantoea.dispersa_19_model (LanCong07/maize), a genome-scale metabolic model of Pantoea dispersa: subsystems with one or two reactions
The model file names no subsystems; reactions are grouped by the subsystem or pathway that their identifiers have in BiGG, VMH, KEGG or MetaCyc, so a group may be only a fragment of its pathway.

- L-alanine-D-glutamate-meso-2,6-diaminoheptanedioate [periplasm] + ATP [cytosol] + H2O [cytosol] → L-alanine-D-glutamate-meso-2,6-diaminoheptanedioate [cytosol] + ADP [cytosol] + H+ [cytosol] + Phosphate [cytosol]. Tripeptide (LalaDgluMdap) transport via ABC system (periplasm), no gene assigned.
- L-alanine-D-glutamate-meso-2,6-diaminoheptanedioate + ATP + UDP-N-acetylmuramate → ADP + H+ + Phosphate + UDP-N-acetylmuramoyl-L-alanyl-D-gamma-glutamyl-meso-2,6-diaminopimelate in the cytosol. UDP-N-acetylmuramate:L-alanyl-gamma-D-glutamyl-meso-diaminopimelate ligase, no gene assigned.
Subsystem: Murein Recycling

- ATP + D-Galactose → ADP + D-Galactose 6-phosphate + H+ in the cytosol. A6PAG, no gene assigned.
Subsystem: Fructose and mannose metabolism

- N-Acetyl-D-mannosamine + H2O + Phosphoenolpyruvate ⇌ N-Acetylneuraminate + Phosphate in the cytosol. N-Acetylneuraminate pyruvate-lyase (EC 2.5.1.56), no gene assigned.
Subsystem: Murein Biosynthesis

- NAD+ + Palmitoyl-CoA (n-C16:0CoA) ⇌ H+ + Trans-Hexadec-2-enoyl-CoA + NADH in the cytosol. Acyl-CoA dehydrogenase (hexadecanoyl-CoA), encoded by bin3_fa_20.
Subsystem: Lipids

- Isocitrate + NADP+ ⇌ 2-Oxoglutarate + CO2 + NADPH in the cytosol. Isocitrate dehydrogenase (NADP) (EC 1.1.1.42), no gene assigned.
- 2-Oxoglutarate + CoA + NAD+ → CO2 + NADH + Succinyl-CoA in the cytosol. 2-Oxogluterate dehydrogenase (EC 1.2.1.52, 1.2.4.2, 1.8.1.4, 2.3.1.61), encoded by bin3_fa_26.
Subsystem: Citric Acid Cycle

- 2-Demethylmenaquinone 8 + S-Adenosyl-L-methionine + H+ → S-Adenosyl-L-homocysteine + Menaquinol 8 in the cytosol. S-adenosylmethione:2-demthylmenaquinone methyltransferase (menaquinone 8), no gene assigned.
Subsystem: Ubiquinone Biosynthesis

- ATP + Reduced FMN → DATP + FMN C17H19N4O9P + H2O in the cytosol. ANTDR, no gene assigned.
- Reduced FMN + GTP → DGTP + FMN C17H19N4O9P + H2O in the cytosol. RNTR2_2, no gene assigned.
Subsystem: Purine metabolism

- L-Arginine + ATP ⇌ ADP + L Arginine phosphate + H+ in the cytosol. ATPL arginine N phosphotransferase (EC 2.7.3.3), no gene assigned.
Subsystem: Amino acids and related molecules

- L-Aspartate + CO2 + Ammonium ⇌ N-Carbamoyl-L-aspartate + H2O + 2 H+ in the cytosol. ASLP, no gene assigned.
Subsystem: Histidine metabolism

- L-Aspartate + Carbamoyl phosphate → N-Carbamoyl-L-aspartate + H+ + Phosphate in the cytosol. Aspartate carbamoyltransferase, no gene assigned.
Subsystem: Nucleotide Metabolism

- Cellobiose + H2O ⇌ 2 D-Glucose in the cytosol. Beta-glucosidase (EC 3.2.1.21, 3.2.1.74), no gene assigned.
Subsystem: Starch and sucrose metabolism

- CoA + 4 H+ + O-Succinylbenzoyl-CoA ⇌ Benzoyl-CoA + Succinyl-CoA in the cytosol. Benzoylsuccinyl-CoA thiolase, no gene assigned.
- Benzoate + 4 H+ + Succinyl-CoA ⇌ Benzoyl-CoA + Succinate in the cytosol. Succinyl:benzoate CoA transferase, no gene assigned.
Subsystem: Aromatic Compound degradation

- Calcium [cytosol] + Sodium [extracellular space] ⇌ Calcium [extracellular space] + Sodium [cytosol]. CAt6, no gene assigned.
Subsystem: Secondary transporters

- CMP + CTP ⇌ 2 CDP in the cytosol. Adenylate kinase, no gene assigned.
Subsystem: Nucleotides

- ATP + L-Glutamine + H2O + UTP → ADP + CTP + L-Glutamate + 2 H+ + Phosphate in the cytosol. CTP synthase (glutamine) (EC 6.3.4.2), no gene assigned.
Subsystem: Purine and Pyrimidine Biosynthesis

- Copper [cytosol] + H+ [periplasm] + Potassium [periplasm] → Copper [periplasm] + H+ [cytosol] + Potassium [cytosol]. Copper  Cu2  transport out via proton antiport  periplasm, no gene assigned.
- H+ [periplasm] + Zinc [cytosol] → H+ [cytosol] + Zinc [extracellular space]. Zinc  Zn2  transport out via proton antiport  cytosolexternal, no gene assigned.
Subsystem: Heavy Metal Tolerance

- 2 Citrate + Iron (Fe3+) ⇌ Fe(III)dicitrate in the cytosol. Ferric dicitrate chelation, spontaneous (no gene).
- Iron (Fe3+) + Pyoverdine P putida specific ⇌ Ferrypyoverdine P putida KT2440 specific in the extracellular space. Ferripyoverdine complex formation  P putida KT2440 specific, spontaneous (no gene).
Subsystem: Iron uptake and metabolism

- L-Serine + 5,6,7,8-Tetrahydrofolate ⇌ Glycine + H2O + 5,10-Methylenetetrahydrofolate in the cytosol. Glycine hydroxymethyltransferase, reversible (EC 2.1.2.1), no gene assigned.
Subsystem: Glycine and Serine Metabolism

- L-Glutamate + H2O + NAD+ ⇌ 2-Oxoglutarate + H+ + NADH + Ammonium in the cytosol. Glutamate dehydrogenase  NAD (EC 1.4.1.2, 1.4.1.3, 1.4.1.4), no gene assigned.
Subsystem: Glutamate metabolism

- CO2 + H2O ⇌ H+ + Bicarbonate in the cytosol. HCO3 equilibration reaction (EC 4.2.1.1), spontaneous (no gene).
Subsystem: Butanoate metabolism

- Acetoacetyl-CoA + Acetyl-CoA + H2O → CoA + H+ + Hydroxymethylglutaryl CoA in the cytosol. Hydroxymethylglutaryl CoA synthase (EC 2.3.3.10), no gene assigned.
Subsystem: Cholesterol metabolism

- H2O + NAD+ ⇌ AMP + NMN + 2 H+ in the cytosol. NAD diphosphatase, peroxisomal, no gene assigned.
Subsystem: Lipid Metabolism

- 4.5 H+ [cytosol] + NADH [cytosol] + Ubiquinone-8 [cytosol] → 3.5 H+ [extracellular space] + NAD+ [cytosol] + Ubiquinol-8 [cytosol]. NADH dehydrogenase (ubiquinone-8 & 3.5 protons) (EC 1.6.5.3), no gene assigned.
Subsystem: Oxidoreduction of electron transfer metabolites

- DGTP + NAD+ → DGDP + H+ + NADP+ in the cytosol. NAD kinase  dGTP (EC 2.7.1.23), no gene assigned.
Subsystem: Nucleotides and nucleic acids

- H+ + Ammonia ⇌ Ammonium in the cytosol. Ammomnium proton dissociation, spontaneous (no gene).
Subsystem: Other

- Glutaredoxin (reduced) + 3'-Phosphoadenylyl sulfate → Glutaredoxin (oxidized) + 2 H+ + Adenosine 3',5'-bisphosphate + Sulfite in the cytosol. Phosphoadenylyl-sulfate reductase (glutaredoxin) (EC 1.8.4.8), no gene assigned.
Subsystem: Cysteine Metabolism

- 2 H+ + Adenosine 3',5'-bisphosphate + Sulfate ⇌ H2O + 3'-Phosphoadenylyl sulfate in the cytosol. PAPSSH (EC 3.6.2.2), no gene assigned.
Subsystem: Sulfur metabolism

- CoA + FMN C17H19N4O9P + H+ + Pyruvate → Acetyl-CoA + CO2 + Reduced FMN in the cytosol. PDH2, no gene assigned.
Subsystem: Glycolysis

- CTP + Reduced FMN → DCTP + FMN C17H19N4O9P + H2O in the cytosol. RNTR3_2, no gene assigned.
Subsystem: Pyrimidine metabolism

- 5 H+ + 3 NADH + Sulfite → 3 H2O + Hydrogen sulfide + 3 NAD+ in the cytosol. Sulfite reductase, no gene assigned.
Subsystem: Glycerophospholipid metabolism

- 3 H2O + Hydrogen sulfide + 3 NADP+ ⇌ 5 H+ + 3 NADPH + Sulfite in the cytosol. Sulfite reductase  NADPH2 (EC 1.8.1.2), no gene assigned.
Subsystem: Phosphate and sulfur

- Folate + 2 H+ + 2 NADH → 2 NAD+ + 5,6,7,8-Tetrahydrofolate in the cytosol. 5,6,7,8-Tetrahydrofolate:NAD+ oxidoreductase (EC 1.5.1.3), no gene assigned.
Subsystem: Folate biosynthesis

- ATP + Thiamin → AMP + Thiamine diphosphate + H+ in the cytosol. Thiamine diphosphokinase, no gene assigned.
Subsystem: Cofactor and Prosthetic Group Metabolism

- H2O [cytosol] + Phosphoenolpyruvate [cytosol] + UDP-N-acetyl-3-O-(1-carboxyvinyl)-D-glucosamine [extracellular space] → 3 H+ [cytosol] + Phosphate [cytosol] + Pyruvate [cytosol] + UDP-N-acetyl-3-O-(1-carboxyvinyl)-D-glucosamine [cytosol]. UACCpts, no gene assigned.
Subsystem: PEP-dependent transporter

- H2O + UDP-N-acetyl-D-glucosamine ⇌ N-Acetyl-D-mannosamine + H+ + UDP in the cytosol. UDP-N-acetyl-D-glucosamine 2-epimerase (Hydrolysis) (EC 3.2.1.183, 5.1.3.14, 5.1.3.7), no gene assigned.
Subsystem: Aminosugar metabolism

- H+ + NADH + UDP-N-acetyl-3-O-(1-carboxyvinyl)-D-glucosamine → NAD+ + UDP-N-acetylmuramate in the cytosol. UAGHD, no gene assigned.
Subsystem: Amino sugar and nucleotide sugar metabolism

- ATP + H2O → ADP + H+ + Phosphate in the cytosol. ATP maintenance requirement (EC 3.6.1.15, 3.6.1.3, 3.6.1.5), no gene assigned.
Subsystem: Biomass and maintenance functions